# Inositol phosphate metabolism - Burkholderiales bacterium GJ-E10
KEGG pathway bbag00562
Organism: Burkholderiales bacterium GJ-E10 (Prokaryotes > Bacteria > Betaproteobacteria > unclassified Burkholderiales)
Projected from a reference pathway through KEGG orthologs, so not all of it need apply to this organism.
Only part of this genome's gene assignments is listed here.
Class: Metabolism > Carbohydrate metabolism

## Reactions
- 1D-myo-Inositol 3-phosphate => myo-Inositol. 1D-myo-Inositol 3-phosphate + H2O <=> myo-Inositol + Orthophosphate (R01187, EC 3.1.3.25). Catalysed by myo-inositol-1(or 4)-monophosphatase: E1O_21290.
- Inositol 1-phosphate => myo-Inositol. Inositol 1-phosphate + H2O <=> myo-Inositol + Orthophosphate (R01185, EC 3.1.3.25). Catalysed by myo-inositol-1(or 4)-monophosphatase: E1O_21290.
- Glycerone phosphate => D-Glyceraldehyde 3-phosphate. D-Glyceraldehyde 3-phosphate <=> Glycerone phosphate (R01015, EC 5.3.1.1). Catalysed by triosephosphate isomerase (TIM): E1O_07210.
- myo-Inositol 4-phosphate => myo-Inositol. myo-Inositol 4-phosphate + H2O <=> myo-Inositol + Orthophosphate (R01186, EC 3.1.3.25). Catalysed by myo-inositol-1(or 4)-monophosphatase: E1O_21290.

## Other genes on the map
- E1O_01980: secreted acid phosphatase [K21302; EC 3.1.3.64]
